Gut microbiome atlas model msp_0203: Porphyrin and chlorophyll metabolism
Organism: Negativibacillus massiliensis (metagenomic species pangenome msp_0203)
43 reactions.
The model file names no subsystems; reactions are grouped by the subsystem or pathway that their identifiers have in BiGG, VMH, KEGG or MetaCyc, so a group may be only a fragment of its pathway.

- 2 5-Aminolevulinate -> 2 H2O + H+ + Porphobilinogen in the cytosol. 5-Aminolevulinate hydro-lyase(adding 5-aminolevulinate and (EC 4.2.1.24), no gene assigned.
- H2O + 4 Porphobilinogen -> 4 NH3 + Hydroxymethylbilane in the cytosol. Porphobilinogen ammonia-lyase (polymerizing) (EC 2.5.1.61, 4.3.1.8), no gene assigned.
- Hydroxymethylbilane <-> H2O + UroporphyrinogenIII in the cytosol. Hydroxymethylbilane hydro-lyase(cyclizing) (EC 4.2.1.75), no gene assigned.
- 2 S-Adenosyl-L-methionine + UroporphyrinogenIII <-> 2 S-Adenosyl-homocysteine + 2 H+ + Precorrin 2 in the cytosol. S-Adenosyl-L-methionine:uroporphyrin-III C-methyltransferase (EC 2.1.1.107), no gene assigned.
- S-Adenosyl-L-methionine + H+ + Precorrin 2 <-> S-Adenosyl-homocysteine + Precorrin 3A in the cytosol. S-Adenosyl-L-methionine:precorrin-4 C20-methyltransferase (EC 2.1.1.130), no gene assigned.
- 2 S-Adenosyl-L-methionine + Precorrin 6B <-> CO2 + 2 S-Adenosyl-homocysteine + 2 H+ + Precorrin 8 in the cytosol. S-Adenosyl-L-methionine:1-precorrin-6Y C5,15-methyltransferase (EC 2.1.1.132), no gene assigned.
- S-Adenosyl-L-methionine + Precorrin 3B <-> S-Adenosyl-homocysteine + 2 H+ + Precorrin 4 in the cytosol. S-Adenosyl-L-methionine:precorrin-3B C17-methyltransferase (EC 2.1.1.131), no gene assigned.
- S-Adenosyl-L-methionine + Precorrin 4 <-> S-Adenosyl-homocysteine + H+ + Precorrin 5 in the cytosol. S-adenosyl-L-methionine:precorrin-4 C11 methyltransferase (EC 2.1.1.133), no gene assigned.
- S-Adenosyl-L-methionine + Cobalt-precorrin 3 <-> S-Adenosyl-homocysteine + H+ + Cobalt-precorrin 4 in the cytosol. precorrin-3B C17-methyltransferase (EC 2.1.1.131), no gene assigned.
- S-Adenosyl-L-methionine + Cobalt-precorrin 4 <-> S-Adenosyl-homocysteine + Cobalt-precorrin 5 in the cytosol. cobalt-precorrin-4 methyltransferase (EC 2.1.1.133), no gene assigned.
- S-Adenosyl-homocysteine + H+ + Cobalt-precorrin 6 -> S-Adenosyl-L-methionine + Cobalt-precorrin 5B in the cytosol. rxn07587 (EC 2.1.1.195), no gene assigned.
- 2 S-Adenosyl-L-methionine + CoproporphyrinogenIII <-> 2 CO2 + 2 L-Methionine + ProtoporphyrinogenIX + 2 5'-Deoxyadenosine in the cytosol. coproporphyrinogen-III:S-adenosyl-L-methionine (EC 1.3.99.22), no gene assigned.
- S-Adenosyl-L-methionine + Cobalt-precorrin 2 <-> S-Adenosyl-homocysteine + Cobalt-factor III in the cytosol. S-adenosyl-L-methionine:cobalt-factor-II C20-methyltransferase (EC 2.1.1.151), no gene assigned.
- H+ + Acetaldehyde + Cobalt-precorrin 5B -> H2O + Cobalt-precorrin 5 in the cytosol. rxn07586 (EC 3.7.1.12), no gene assigned.
- H+ + Precorrin 8 <-> Hydrogenobyrinate in the cytosol. Precorrin 8X 11,12-methylmutase (EC 5.4.1.2), no gene assigned.
- 2 H2O + 2 ATP + 2 L-Glutamine + Hydrogenobyrinate <-> 2 ADP + 2 Phosphate + 2 L-Glutamate + 2 H+ + Hydrogenobyrinate diamide in the cytosol. rxn06887 (EC 6.3.5.9), no gene assigned.
- 4 H2O + 4 ATP + 4 L-Glutamine + Adenosyl cobyrinate diamide <-> 4 ADP + 4 Phosphate + 4 L-Glutamate + 4 H+ + Adenosylcobyric acid in the cytosol. adenosylcobyric acid synthase (glutamine-hydrolysing) (EC 6.3.5.10), no gene assigned.
- ATP + L-Glutamate + H+ + tRNA-Glu -> PPi + AMP + L-Glutamyl-tRNA-Glu in the cytosol. L-Glutamate:tRNA(Glu) ligase (AMP-forming) (EC 6.1.1.17, 6.1.1.24), no gene assigned.
- 2 H2O + 2 ATP + 2 L-Glutamine + Cobyrinate <-> 2 ADP + 2 Phosphate + 2 L-Glutamate + 2 H+ + Cob(II)yrinate diamide in the cytosol. rxn06979 (EC 6.3.1.-), no gene assigned.
- H2O + ATP + Co2+ + Hydrogenobyrinate diamide <-> ADP + Phosphate + 2 H+ + Cob(II)yrinate diamide in the cytosol. cobaltochelatase (EC 6.6.1.2), no gene assigned.
- ATP + (R)-1-Aminopropan-2-yl phosphate + Adenosylcobyric acid <-> ADP + Phosphate + 2 H+ + Adenosyl cobinamide phosphate in the cytosol. adenosylcobyric acid:(R)-1-aminopropan-2-yl phosphate ligase (EC 6.3.1.10), no gene assigned.
- ADP + H+ + Adenosyl cobinamide phosphate -> ATP + Adenosyl cobinamide in the cytosol. Adenosyl cobinamide kinase (EC 2.7.1.156), no gene assigned.
- H2O + Adenosyl cobinamide -> 1-Aminopropan-2-ol + Adenosylcobyric acid in the cytosol. adenosylcobinamide amidohydrolase (EC 3.5.1.90), no gene assigned.
- Triphosphate + Adenosyl cobinamide -> ATP + Cobinamide in the cytosol. ATP:cobinamide Cobeta-adenosyltransferase (EC 2.5.1.17), no gene assigned.
- ADP + Phosphate + H+ + Adenosyl cobinamide -> ATP + 1-Aminopropan-2-ol + Adenosylcobyric acid in the cytosol. adenosylcobyric acid:(R)-1-aminopropan-2-ol ligase (ADP-forming) (EC 6.3.1.10), no gene assigned.
- GTP + H+ + Adenosyl cobinamide phosphate <-> PPi + Adenosylcobinamide-GDP in the cytosol. Adenosyl cobinamide phosphate guanyltransferase (EC 2.7.7.62), no gene assigned.
- alpha-Ribazole + Adenosylcobinamide-GDP <-> GMP + Calomide in the cytosol. Adenosylcobalamin 5'-phosphate synthase (EC 2.7.8.26), no gene assigned.
- ATP + Cbl <-> Calomide + Triphosphate in the cytosol. cob(I)alamin adenosyltransferase (EC 2.5.1.17), no gene assigned.
- Triphosphate + Adenosyl cobyrinate diamide -> ATP + Cob(I)yrinate diamide in the cytosol. ATP:cob(I)yrinic acid-a,c-diamide Cobeta-adenosyltransferase (EC 2.5.1.17), no gene assigned.
- GDP + H+ + Adenosyl cobinamide phosphate -> GTP + Adenosyl cobinamide in the cytosol. rxn04413 (EC 2.7.1.156), no gene assigned.
- 4 H+ + UroporphyrinogenIII <-> 4 CO2 + CoproporphyrinogenIII in the cytosol. Uroporphyrinogen-III carboxy-lyase (EC 4.1.1.37), no gene assigned.
- O2 + 2 H+ + CoproporphyrinogenIII -> 2 H2O + 2 CO2 + ProtoporphyrinogenIX in the cytosol. Coproporphyrinogen:oxygen oxidoreductase(decarboxylating) (EC 1.3.3.3), no gene assigned.
- 2 H+ + Siroheme -> Sirohydrochlorin + Fe2+ in the cytosol. S-Adenosyl-L-methionine:uroporphyrin-III C-methyltransferase (EC 4.99.1.4), no gene assigned.
- NADH + H+ + Sirohydrochlorin -> NAD + Precorrin 2 in the cytosol. S-Adenosyl-L-methionine:uroporphyrin-III C-methyltransferase (EC 1.3.1.76, 2.1.1.107), no gene assigned.
- H2O + ATP + Mg + Protoporphyrin <-> ADP + Phosphate + 3 H+ + Mg-protoporphyrin IX in the cytosol. Mg-protoporphyrin IX magnesium-lyase (EC 6.6.1.1), no gene assigned.
- Nicotinate ribonucleotide + Dimethylbenzimidazole <-> H+ + Niacin + alpha-Ribazole 5'-phosphate in the cytosol. Nicotinate-nucleotide:dimethylbenzimidazole (EC 2.4.2.21), no gene assigned.
- H2O + alpha-Ribazole 5'-phosphate -> Phosphate + H+ + alpha-Ribazole in the cytosol. alpha-ribazole 5-phosphate phosphatase (EC 3.1.3.73), no gene assigned.
- 4 H+ + UroporphyrinogenI <-> 4 CO2 + CoproporphyrinogenI in the cytosol. Uroporphyrinogen I carboxy-lyase (EC 4.1.1.37), no gene assigned.
- NADP + Precorrin 6B <-> NADPH + H+ + Precorrin 6A in the cytosol. precorrin-6Y:NADP+ oxidoreductase (EC 1.3.1.54), no gene assigned.
- Cobalt-precorrin 2 -> 2 H+ + Co2+ + Sirohydrochlorin in the cytosol. sirohydrochlorin cobalt-lyase (EC 4.99.1.3), no gene assigned.
- NADPH + H+ + Cobalt-precorrin 6 <-> NADP + Cobalt-precorrin 6B in the cytosol. precorrin-6A reductase (EC 1.3.1.54), no gene assigned.
- Cobalt-precorrin 8 <-> Cobyrinate in the cytosol. precorrin-8X methylmutase (EC 5.4.1.2), no gene assigned.
- H+ + L-Threonine phosphate -> CO2 + (R)-1-Aminopropan-2-yl phosphate in the cytosol. L-threonine-O-3-phosphate carboxy-lyase (EC 4.1.1.81), no gene assigned.